One subsystem of output_orthofinder_from_ec042 (PaulineGHG/aucomana), a genome-scale metabolic model of an organism or community that the file does not name: 4 reactions and 7 genes.

1. N-acetylglucosamine-6-phosphate deacetylase
   H2O + N-acetyl-D-galactosamine 6-phosphate => D-galactosamine 6-phosphate + acetate  (cytosol)
   Genes: (ECIAI1_3285) or (ECIAI1_0655)

2. putative tagatose-6-phosphate ketose/aldose isomerase
   D-galactosamine 6-phosphate + H2O => D-tagatofuranose 6-phosphate + ammonium  (cytosol)
   Genes: ECIAI1_3286

3. putative tagatose 6-phosphate kinase
   D-tagatofuranose 6-phosphate + ATP => H+ + D-tagatofuranose 1,6-bisphosphate + ADP  (cytosol)
   Genes: (ECIAI1_2169) or (ECIAI1_3280)

4. tagatose-1,6-bisphosphate aldolase
   D-tagatofuranose 1,6-bisphosphate => glycerone phosphate + D-glyceraldehyde 3-phosphate  (cytosol)
   Genes: (ECIAI1_2170) or (ECIAI1_3287)

Genes: ECIAI1_3285, ECIAI1_0655, ECIAI1_3286, ECIAI1_2170, ECIAI1_3287, ECIAI1_2169, ECIAI1_3280

Subsystem: D-galactosamine and N-acetyl-D-galactosamine degradation